Cylindrospermopsis_raciborskii_CS-505_net_KBase_model (jackmeersman/ComputationalBiologyResearch): Geraniol degradation
Organism: Cylindrospermopsis raciborskii
3 reactions and 1 gene.
The model file names no subsystems; reactions are grouped by the subsystem or pathway that their identifiers have in BiGG, VMH, KEGG or MetaCyc, so a group may be only a fragment of its pathway.

1. rxn07875, EC 1.2.1.-, 1.2.1.86
   H2O + NAD + Geranial <=> NADH + 2 H+ + Geranic acid  (cytosol_0)
   Genes: kb|g.2127.peg.1521

2. rxn07876, EC 1.2.1.-
   H2O + NAD + (R)-(+)-Citronellal <=> NADH + 2 H+ + Citronellate  (cytosol_0)
   Genes: kb|g.2127.peg.1521

3. rxn07885, EC 1.2.1.-
   H2O + NAD + (S)-(-)-Citronellal <=> NADH + 2 H+ + Citronellate  (cytosol_0)
   Genes: kb|g.2127.peg.1521